A KEGG organism pathway
Organism: Microbacterium sp. XT11 (Prokaryotes > Bacteria > Actinomycetota > Microbacterium)
Genes are placed on KEGG's reference pathway by orthology. The organism may not use every step.
Only part of this genome's gene assignments is listed here.

Reaction sequence 1 (genes listed for only part of it)
Step 1: D-Glucose 1-phosphate => ADP-glucose. ATP + D-Glucose 1-phosphate <=> Diphosphate + ADP-glucose (R00948, EC 2.7.7.27). Catalysed by glucose-1-phosphate adenylyltransferase: AB663_002694.
Step 2: ADP-glucose => Amylose. Reaction R02421.
Step 3: Amylose <=> Starch (R02110, EC 2.4.1.18). Catalysed by 1,4-alpha-glucan branching enzyme: AB663_002415.
Step 4: Starch => Maltodextrin. Starch + n H2O <=> (n+1) Maltodextrin (R11261, EC 3.2.1.68). Catalysed by isoamylase: AB663_001402.
Step 5: Maltodextrin <=> 1-alpha-D-[(1->4)-alpha-D-Glucosyl](n-1)-alpha-D-glucopyranoside (R01824, EC 5.4.99.15). Catalysed by (1->4)-alpha-D-glucan 1-alpha-D-glucosylmutase: AB663_001403.
Step 6: 1-alpha-D-[(1->4)-alpha-D-Glucosyl](n-1)-alpha-D-glucopyranoside => alpha,alpha-Trehalose. 1-alpha-D-[(1->4)-alpha-D-Glucosyl](n-1)-alpha-D-glucopyranoside + H2O <=> alpha,alpha-Trehalose + Maltodextrin (R11256, EC 3.2.1.141). Catalysed by maltooligosyltrehalose trehalohydrolase: AB663_001404.

Further reactions
D-Glucose 1-phosphate => UDP-glucose. UTP + D-Glucose 1-phosphate <=> Diphosphate + UDP-glucose (R00289, EC 2.7.7.9). Catalysed by UTP--glucose-1-phosphate uridylyltransferase: AB663_003323.
D-Glucose 1-phosphate <=> D-Glucose 6-phosphate (R08639, EC 5.4.2.2). Catalysed by phosphoglucomutase: AB663_000350.
D-Glucose => D-Glucose 6-phosphate. ATP + D-Glucose <=> ADP + D-Glucose 6-phosphate (R00299, EC 2.7.1.2). Catalysed by glucokinase: AB663_000985, AB663_001060, AB663_001697.
alpha,alpha-Trehalose => D-Glucose + beta-D-Glucose 1-phosphate. alpha,alpha-Trehalose + Orthophosphate <=> D-Glucose + beta-D-Glucose 1-phosphate (R02727, EC 2.4.1.64). Catalysed by alpha,alpha-trehalose phosphorylase: AB663_000049.
D-Glucose 6-phosphate <=> D-Fructose 6-phosphate (R00771, EC 5.3.1.9). Catalysed by glucose-6-phosphate isomerase: AB663_002722, AB663_003299; glucose-6-phosphate isomerase, archaeal: AB663_000459.
UDP-glucose + D-Glucose 6-phosphate => alpha,alpha'-Trehalose 6-phosphate. UDP-glucose + alpha-D-Glucose 6-phosphate <=> UDP + alpha,alpha'-Trehalose 6-phosphate (R02737, EC 2.4.1.15). Catalysed by trehalose 6-phosphate synthase: AB663_002306.
D-Glucose 1-phosphate + ADP-glucose => alpha-Maltose 1-phosphate. ADP-glucose + D-Glucose 1-phosphate <=> ADP + alpha-Maltose 1-phosphate (R11530, EC 2.4.1.342). Catalysed by alpha-maltose-1-phosphate synthase: AB663_002693.
Cellobiose => D-Glucose. Cellobiose + H2O <=> 2 D-Glucose (R00306, EC 3.2.1.21). Catalysed by beta-glucosidase: AB663_001100, AB663_001188, AB663_001259, AB663_001389, AB663_002176; beta-glucosidase: AB663_001107, AB663_001200, AB663_001685.
Cellobiose => 6-Phospho-beta-D-glucosyl-(1,4)-D-glucose. Protein N(pi)-phospho-L-histidine + Cellobiose <=> Protein histidine + 6-Phospho-beta-D-glucosyl-(1,4)-D-glucose (R11172, EC 2.7.1.205). Catalysed by cellobiose PTS system EIIB component: AB663_003190.
Cellulose => Cellodextrin. Cellulose + H2O <=> Cellulose + Cellodextrin (R11307, EC 3.2.1.4). Catalysed by endoglucanase: AB663_001095.
Cellodextrin => Cellobiose + D-Glucose. Cellodextrin + (n-2) H2O <=> (n-2) D-Glucose + Cellobiose (R02887, EC 3.2.1.21). Catalysed by beta-glucosidase: AB663_001100, AB663_001188, AB663_001259, AB663_001389, AB663_002176; beta-glucosidase: AB663_001107, AB663_001200, AB663_001685.
Cellodextrin <=> Cellobiose (R11308, EC 3.2.1.4). Catalysed by endoglucanase: AB663_001095.
Maltose => D-Glucose. Maltose + H2O <=> 2 D-Glucose (R00028, EC 3.2.1.20). Catalysed by alpha-glucosidase: AB663_000700, AB663_001193.
Sucrose => D-Glucose + D-Fructose. Sucrose + H2O <=> D-Fructose + D-Glucose (R00801, EC 3.2.1.20). Catalysed by alpha-glucosidase: AB663_000700, AB663_001193.
beta-D-Glucoside => D-Glucose. beta-D-Glucoside + H2O <=> D-Glucose + ROH (R03527, EC 3.2.1.21). Catalysed by beta-glucosidase: AB663_001100, AB663_001188, AB663_001259, AB663_001389, AB663_002176; beta-glucosidase: AB663_001107, AB663_001200, AB663_001685.

Name of this pathway: Starch and sucrose metabolism - Microbacterium sp. XT11
KEGG pathway mix00500
Class: Metabolism > Carbohydrate metabolism
